A KEGG organism pathway
Organism: Mycoplasmoides gallisepticum NY01_2001.047-5-1P (Prokaryotes > Bacteria > Mycoplasmatota > Mycoplasmoides)
Derived from the reference map by orthology, which does not show that the pathway is active here.

[Genes]
- dnaB (HFMG01NYA_4820): replicative DNA helicase [K02314; EC 5.6.2.3]
- dnaG (HFMG01NYA_2966): DNA primase [K02316; EC 2.7.7.101]
- dnaE (HFMG01NYA_1975): DNA polymerase III alpha subunit [K02337; EC 2.7.7.7]
- dnaN (HFMG01NYA_5632): DNA polymerase III beta subunit DnaN [K02338; EC 2.7.7.7]
- HFMG01NYA_4406: putative DNA polymerase III delta subunit [K02340; EC 2.7.7.7]
- holB (HFMG01NYA_5571): DNA polymerase III subunit delta' [K02341; EC 2.7.7.7]
- dnaX (HFMG01NYA_4744): DNA polymerase III subunits gamma and tau [K02343; EC 2.7.7.7]
- ssb (HFMG01NYA_4831): Single-stranded DNA-binding protein [K03111]
- HFMG01NYA_2584: hypothetical protein [K03546]
- ruvA (HFMG01NYA_4763): Holliday junction ATP-dependent DNA helicase ruvA [K03550]
- ruvB (HFMG01NYA_4757): Holliday junction ATP-dependent DNA helicase ruvB [K03551; EC 5.6.2.4]
- recA (HFMG01NYA_3625): RecA (Recombinase A) [K03553]
- HFMG01NYA_2976: putative recombinational DNA repair protein RecO [K03584]
- uvrD (HFMG01NYA_2907): DNA helicase II [K03657; EC 5.6.2.4]
- recU (HFMG01NYA_1053): Holliday junction resolvase recU (Recombination protein U-like protein) [K03700]
- polC (HFMG01NYA_0674): DNA polymerase III alpha subunit polC/Gram positive-type [K03763; EC 2.7.7.7]
- recR (HFMG01NYA_4733): Recombination protein recR [K06187]

The pathway described above: Homologous recombination - Mycoplasmoides gallisepticum NY01_2001.047-5-1P
KEGG pathway mgt03440
Class: Genetic Information Processing > Replication and repair

Homologous recombination (HR) is essential for the accurate repair of DNA double-strand breaks (DSBs), potentially lethal lesions. HR takes place in the late S-G2 phase of the cell cycle and involves the generation of a single-stranded region of DNA, followed by strand invasion, formation of a Holliday junction, DNA synthesis using the intact strand as a template, branch migration and resolution. It is investigated that RecA/Rad51 family proteins play a central role. The breast cancer susceptibility protein Brca2 and the RecQ helicase BLM (Bloom syndrome mutated) are tumor suppressors that maintain genome integrity, at least in part, through HR.
